Cofactor and Prosthetic Group Biosynthesis in an organism or community that the file does not name
Subsystem of C3R17 (sirno/niche_expansion_data), a genome-scale metabolic model of an organism or community that the file does not name. It holds 142 reactions and 111 genes.
The model file names no subsystems; reactions are grouped by the subsystem or pathway that their identifiers have in BiGG, VMH, KEGG or MetaCyc, so a group may be only a fragment of its pathway.

1. 4-amino-4-deoxychorismate synthase (ADCS), EC 2.6.1.85
   Chorismate + L-Glutamine → 4-amino-4-deoxychorismate + L-Glutamate  (cytosol)
   Genes: SEED_fig_6666666_289152_peg_2335 or SEED_fig_6666666_289152_peg_920

2. 4-aminobenzoate synthase (ADCL), EC 4.1.3.38
   4-amino-4-deoxychorismate → 4-Aminobenzoate + H+ + Pyruvate  (cytosol)
   Genes: SEED_fig_6666666_289152_peg_2154

3. Dihydropteroate synthase (DHPS2), EC 2.5.1.15
   4-Aminobenzoate + 6-hydroxymethyl-dihydropterin pyrophosphate → Dihydropteroate + Diphosphate  (cytosol)
   Genes: SEED_fig_6666666_289152_peg_3896

4. Dihydrofolate synthase (DHFS), EC 6.3.2.17
   ATP + Dihydropteroate + L-Glutamate → ADP + 7,8-Dihydrofolate + H+ + Phosphate  (cytosol)
   Genes: SEED_fig_6666666_289152_peg_3761 or SEED_fig_6666666_289152_peg_3896

5. Dihydrofolate reductase (DHFR), EC 1.5.1.3
   7,8-Dihydrofolate + H+ + NADPH ⇌ NADP+ + 5,6,7,8-Tetrahydrofolate  (cytosol)
   Genes: SEED_fig_6666666_289152_peg_3738

6. 1-deoxy-D-xylulose 5-phosphate synthase (DXPS), EC 2.2.1.7
   Glyceraldehyde 3-phosphate + H+ + Pyruvate → CO2 + 1-deoxy-D-xylulose 5-phosphate  (cytosol)
   Genes: SEED_fig_6666666_289152_peg_1027

7. 1-deoxy-D-xylulose reductoisomerase (DXPRIi), EC 1.1.1.267
   1-deoxy-D-xylulose 5-phosphate + H+ + NADPH → 2-C-methyl-D-erythritol 4-phosphate + NADP+  (cytosol)

8. 2-C-methyl-D-erythritol 4-phosphate cytidylyltransferase (MEPCT), EC 2.7.7.60
   2-C-methyl-D-erythritol 4-phosphate + CTP + H+ → 4-(cytidine 5'-diphospho)-2-C-methyl-D-erythritol + Diphosphate  (cytosol)

9. 4-(cytidine 5'-diphospho)-2-C-methyl-D-erythritol kinase (CDPMEK), EC 2.7.1.148
   4-(cytidine 5'-diphospho)-2-C-methyl-D-erythritol + ATP → 2-phospho-4-(cytidine 5'-diphospho)-2-C-methyl-D-erythritol + ADP + H+  (cytosol)

10. 2-C-methyl-D-erythritol 2,4-cyclodiphosphate synthase (MECDPS), EC 4.6.1.12
   2-phospho-4-(cytidine 5'-diphospho)-2-C-methyl-D-erythritol → 2-C-methyl-D-erythritol 2,4-cyclodiphosphate + CMP  (cytosol)

11. 2C-methyl-D-erythritol 2,4 cyclodiphosphate dehydratase (MECDPDH2)
   2-C-methyl-D-erythritol 2,4-cyclodiphosphate + NADH → 1-hydroxy-2-methyl-2-(E)-butenyl 4-diphosphate + H2O + NAD+  (cytosol)

12. 1-hydroxy-2-methyl-2-(E)-butenyl 4-diphosphate reductase (dmpp) (DMPPS), EC 1.17.1.2
   H+ + 1-hydroxy-2-methyl-2-(E)-butenyl 4-diphosphate + NADH → Dimethylallyl diphosphate + H2O + NAD+  (cytosol)
   Genes: SEED_fig_6666666_289152_peg_2951

13. Dimethylallyltranstransferase (DMATT), EC 2.5.1.1
   Dimethylallyl diphosphate + Isopentenyl diphosphate → Geranyl diphosphate + Diphosphate  (cytosol)
   Genes: SEED_fig_6666666_289152_peg_1015 or SEED_fig_6666666_289152_peg_3675

14. Geranyltranstransferase (GRTT), EC 2.5.1.10
   Geranyl diphosphate + Isopentenyl diphosphate → Farnesyl diphosphate + Diphosphate  (cytosol)
   Genes: SEED_fig_6666666_289152_peg_1015 or SEED_fig_6666666_289152_peg_3675

15. Octaprenyl pyrophosphate synthase (OCTDPS), EC 2.5.1.90
   Farnesyl diphosphate + 5 Isopentenyl diphosphate → All-trans-Octaprenyl diphosphate + 5 Diphosphate  (cytosol)
   Genes: SEED_fig_6666666_289152_peg_3675

16. 1,4-dihydroxy-2-naphthoate octaprenyltransferase (DHNAOT)
   1,4-Dihydroxy-2-naphthoate + All-trans-Octaprenyl diphosphate → 2-Demethylmenaquinone 8 + CO2 + H+ + Diphosphate  (cytosol)
   Genes: SEED_fig_6666666_289152_peg_2887

17. S-adenosylmethione:2-demethylmenaquinone methyltransferase (AMMQT8_2)
   2-Demethylmenaquinone 8 + S-Adenosyl-L-methionine → S-Adenosyl-L-homocysteine + H+ + Menaquinone 8  (cytosol)
   Genes: SEED_fig_6666666_289152_peg_1951

18. 1,4-dihydroxy-2-naphthoate octaprenyltransferase (DHNAOT4), EC 2.5.1.74
   1,4-Dihydroxy-2-naphthoate + H+ + All-trans-Octaprenyl diphosphate → 2-Demethylmenaquinol 8 + CO2 + Diphosphate  (cytosol)
   Genes: SEED_fig_6666666_289152_peg_2887

19. S-adenosylmethione:2-demthylmenaquinole methyltransferase (menaquinone 8) (AMMQLT8), EC 2.1.1.163
   2-Demethylmenaquinol 8 + S-Adenosyl-L-methionine → S-Adenosyl-L-homocysteine + H+ + Menaquinol 8  (cytosol)
   Genes: SEED_fig_6666666_289152_peg_3594 or SEED_fig_6666666_289152_peg_3614

20. Hydroxybenzoate octaprenyltransferase (HBZOPT), EC 2.5.1.39
   4-Hydroxybenzoate + All-trans-Octaprenyl diphosphate → 3-Octaprenyl-4-hydroxybenzoate + Diphosphate  (cytosol)

21. Octaprenyl-hydroxybenzoate decarboxylase (OPHBDC), EC 4.1.1.98
   3-Octaprenyl-4-hydroxybenzoate + H+ → 2-Octaprenylphenol + CO2  (cytosol)

22. 2-Octaprenylphenol hydroxylase (OPHHX)
   2-Octaprenylphenol + 0.5 O2 → 2-Octaprenyl-6-hydroxyphenol  (cytosol)
   Genes: SEED_fig_6666666_289152_peg_3057

23. Undecaprenyl diphosphate synthase (UDCPDPS), EC 2.5.1, 2.5.1.31, 2.5.1.
   Farnesyl diphosphate + 8 Isopentenyl diphosphate → 8 Diphosphate + Undecaprenyl diphosphate  (cytosol)
   Genes: SEED_fig_6666666_289152_peg_296

24. Isopentenyl-diphosphate D-isomerase (IPDDI), EC 5.3.3.2
   Isopentenyl diphosphate ⇌ Dimethylallyl diphosphate  (cytosol)
   Genes: SEED_fig_6666666_289152_peg_2138 or SEED_fig_6666666_289152_peg_4063

25. 1-hydroxy-2-methyl-2-(E)-butenyl 4-diphosphate reductase (ipdp) (IPDPS), EC 1.17.1.2
   H+ + 1-hydroxy-2-methyl-2-(E)-butenyl 4-diphosphate + NADH → H2O + Isopentenyl diphosphate + NAD+  (cytosol)
   Genes: SEED_fig_6666666_289152_peg_2951

26. Pyridoxine 5'-phosphate synthase (PDX5PS)
   1-deoxy-D-xylulose 5-phosphate + NAD+ + O-Phospho-4-hydroxy-L-threonine → CO2 + H+ + 2 H2O + NADH + Pyridoxine 5'-phosphate + Phosphate  (cytosol)
   Genes: SEED_fig_6666666_289152_peg_1331 or (SEED_fig_6666666_289152_peg_1331 and SEED_fig_6666666_289152_peg_300)

27. Pyridoxine 5'-phosphate oxidase (PDX5POi), EC 1.4.3.5
   O2 + Pyridoxine 5'-phosphate → Hydrogen peroxide + Pyridoxal 5'-phosphate  (cytosol)
   Genes: SEED_fig_6666666_289152_peg_2957 or SEED_fig_6666666_289152_peg_2987 or SEED_fig_6666666_289152_peg_4119

28. D-alanine transaminase (ALATA_D2)
   D-Alanine + Pyridoxal 5'-phosphate → Pyridoxamine 5'-phosphate + Pyruvate  (cytosol)
   Genes: SEED_fig_6666666_289152_peg_2202

29. Pyridoxamine 5'-phosphate oxidase (PYAM5PO), EC 1.4.3.5
   H2O + O2 + Pyridoxamine 5'-phosphate → Hydrogen peroxide + Ammonium + Pyridoxal 5'-phosphate  (cytosol)
   Genes: SEED_fig_6666666_289152_peg_2957 or SEED_fig_6666666_289152_peg_2987 or SEED_fig_6666666_289152_peg_4119

30. Alanine transaminase (ALATA_L2)
   L-Alanine + Pyridoxal 5'-phosphate → Pyridoxamine 5'-phosphate + Pyruvate  (cytosol)
   Genes: SEED_fig_6666666_289152_peg_2202

31. Pyridoxal 5-phosphate phosphatase (PYDXPP), EC 3.1.3.74
   H2O + Pyridoxal 5'-phosphate → Phosphate + Pyridoxal  (cytosol)
   Genes: SEED_fig_6666666_289152_peg_4072

32. Pyridoxal kinase (PYDXK), EC 2.7.1.35
   ATP + Pyridoxal → ADP + H+ + Pyridoxal 5'-phosphate  (cytosol)

33. Pyridoxine 5-phosphate phosphatase (PDXPP), EC 3.1.3.74
   H2O + Pyridoxine 5'-phosphate → Phosphate + Pyridoxine  (cytosol)
   Genes: SEED_fig_6666666_289152_peg_4072

34. Thiazole phosphate synthesis (THZPSN)
   ATP + L-Cysteine + 1-deoxy-D-xylulose 5-phosphate + L-Tyrosine → 4-Methyl-5-(2-phosphoethyl)-thiazole + L-Alanine + AMP + CO2 + H+ + H2O + Diphosphate + 4-Hydroxy-benzyl alcohol  (cytosol)
   Genes: (SEED_fig_6666666_289152_peg_3306 and SEED_fig_6666666_289152_peg_3307) or (SEED_fig_6666666_289152_peg_1896 and SEED_fig_6666666_289152_peg_3306 and SEED_fig_6666666_289152_peg_3307) or (SEED_fig_6666666_289152_peg_1896 and SEED_fig_6666666_289152_peg_3302 and SEED_fig_6666666_289152_peg_3306 and SEED_fig_6666666_289152_peg_3307)

35. Thiamine-phosphate diphosphorylase (TMPPP), EC 2.5.1.3
   2-Methyl-4-amino-5-hydroxymethylpyrimidine diphosphate + 4-Methyl-5-(2-phosphoethyl)-thiazole + H+ → Diphosphate + Thiamin monophosphate  (cytosol)
   Genes: SEED_fig_6666666_289152_peg_3295 or SEED_fig_6666666_289152_peg_3305

36. Thiamine-phosphate kinase (TMPK), EC 2.7.4.16
   ATP + Thiamin monophosphate → ADP + Thiamine diphosphate  (cytosol)
   Genes: SEED_fig_6666666_289152_peg_1121

37. 2-oxoglutarate decarboxylase (OXGDC2), EC 4.1.1.71
   2-Oxoglutarate + H+ + Thiamine diphosphate → CO2 + Succinate semialdehyde-thiamin diphosphate anion  (cytosol)
   Genes: SEED_fig_6666666_289152_peg_2891

38. 2-succinyl-6-hydroxy-2,4-cyclohexadiene 1-carboxylate synthase (SHCHCS2)
   Isochorismate + Succinate semialdehyde-thiamin diphosphate anion → 2-Succinyl-6-hydroxy-2,4-cyclohexadiene-1-carboxylate + Pyruvate + Thiamine diphosphate  (cytosol)
   Genes: SEED_fig_6666666_289152_peg_2891

39. O-succinylbenzoate-CoA synthase (SUCBZS), EC 4.2.1.113
   2-Succinyl-6-hydroxy-2,4-cyclohexadiene-1-carboxylate → H2O + O-Succinylbenzoate  (cytosol)
   Genes: SEED_fig_6666666_289152_peg_1324

40. O-succinylbenzoate-CoA ligase (SUCBZL), EC 6.2.1.26
   ATP + CoA + O-Succinylbenzoate → AMP + Diphosphate + O-Succinylbenzoyl-CoA  (cytosol)

41. Naphthoate synthase (NPHS), EC 4.1.3.36
   O-Succinylbenzoyl-CoA → CoA + 1,4-Dihydroxy-2-naphthoate  (cytosol)
   Genes: SEED_fig_6666666_289152_peg_2516

42. Thiazole phosphate synthesis (THZPSN3)
   ATP + Dehydroglycine + 1-deoxy-D-xylulose 5-phosphate + H+ + IscS with bound sulfur + NADPH → 4-Methyl-5-(2-phosphoethyl)-thiazole + AMP + CO2 + 2 H2O + IscS sulfur acceptor protein + NADP+ + Diphosphate  (cytosol)
   Genes: SEED_fig_6666666_289152_peg_3330 or (SEED_fig_6666666_289152_peg_1896 and SEED_fig_6666666_289152_peg_3307) or (SEED_fig_6666666_289152_peg_1896 and SEED_fig_6666666_289152_peg_3330) or (SEED_fig_6666666_289152_peg_1896 and SEED_fig_6666666_289152_peg_3302 and SEED_fig_6666666_289152_peg_3307)

43. ISC Cysteine desulfuration (ICYSDS)
   L-Cysteine + IscS sulfur acceptor protein → L-Alanine + IscS with bound sulfur  (cytosol)
   Genes: SEED_fig_6666666_289152_peg_1896

44. ISC [2Fe-2S] regeneration (I2FE2SR)
   [2Fe-1S] desulfurated iron-sulfur cluster + IscS with bound sulfur + IscU scaffold protein → 4 H+ + IscS sulfur acceptor protein + IscU with bound [2Fe-2S] cluster  (cytosol)
   Genes: SEED_fig_6666666_289152_peg_1896

45. ISC [2Fe-2S] Synthesis II (I2FE2SS2)
   FADH2 + 2 Fe2+ + 2 IscS with bound sulfur + IscU with bound [2Fe-2S] cluster → FAD + 6 H+ + 2 IscS sulfur acceptor protein + IscU with two bound [2Fe-2S] clusters  (cytosol)
   Genes: SEED_fig_6666666_289152_peg_1896

46. ISC [4Fe-4S] Reduction (I4FE4SR)
   FADH2 + 2 H+ + IscU with two bound [2Fe-2S] clusters → FAD + IscU with bound [4Fe-4S] cluster  (cytosol)
   Genes: SEED_fig_6666666_289152_peg_1896

47. ISC [4Fe-4S] Transfer (I4FE4ST)
   4 H+ + IscU with bound [4Fe-4S] cluster → [4Fe-4S] iron-sulfur cluster + IscU scaffold protein  (cytosol)
   Genes: SEED_fig_6666666_289152_peg_1896

48. Iron-sulfur cluster damage (peroxide, spontaneous) (FESD1s)
   2 [4Fe-4S] iron-sulfur cluster + 2 H+ + Hydrogen peroxide → 2 [3Fe-4S] damaged iron-sulfur cluster + 2 Fe3+ + 2 H2O  (cytosol)
   Genes: none (spontaneous)

49. Iron-sulfur cluster repair (FESR)
   [3Fe-4S] damaged iron-sulfur cluster + Fe2+ → [4Fe-4S] iron-sulfur cluster  (cytosol)
   Genes: SEED_fig_6666666_289152_peg_466

50. Lipoate synthase (LIPOS)
   [4Fe-4S] iron-sulfur cluster + 2 S-Adenosyl-L-methionine + H+ + NAD+ + Octanoate (protein bound) → [2Fe-2S] iron-sulfur cluster + 2 5'-Deoxyadenosine + 2 Fe2+ + Lipoate (protein bound) + 2 L-Methionine + NADH  (cytosol)
   Genes: SEED_fig_6666666_289152_peg_874

51. Biotin synthase (BTS5)
   [2Fe-2S] iron-sulfur cluster + S-Adenosyl-L-methionine + Dethiobiotin → [2Fe-1S] desulfurated iron-sulfur cluster + Biotin + 5'-Deoxyadenosine + H+ + L-Methionine  (cytosol)
   Genes: SEED_fig_6666666_289152_peg_1532

52. SUF [2Fe-2S] regeneration (S2FE2SR)
   [2Fe-1S] desulfurated iron-sulfur cluster + ATP + H2O + SufBCD scaffold complex + SufSE with bound sulfur → ADP + 5 H+ + Phosphate + SufBCD with bound [2Fe-2S] cluster + SufSE sulfur acceptor complex  (cytosol)
   Genes: (SEED_fig_6666666_289152_peg_1113 and SEED_fig_6666666_289152_peg_1116 and SEED_fig_6666666_289152_peg_1117) or (SEED_fig_6666666_289152_peg_1113 and SEED_fig_6666666_289152_peg_1114 and SEED_fig_6666666_289152_peg_1116 and SEED_fig_6666666_289152_peg_1117) or (SEED_fig_6666666_289152_peg_1113 and SEED_fig_6666666_289152_peg_1116 and SEED_fig_6666666_289152_peg_1117 and SEED_fig_6666666_289152_peg_1118) or (SEED_fig_6666666_289152_peg_1113 and SEED_fig_6666666_289152_peg_1114 and SEED_fig_6666666_289152_peg_1116 and SEED_fig_6666666_289152_peg_1117 and SEED_fig_6666666_289152_peg_1118)

53. SUF [2Fe-2S] Synthesis II (S2FE2SS2)
   ATP + FADH2 + 2 Fe2+ + H2O + SufBCD with bound [2Fe-2S] cluster + 2 SufSE with bound sulfur → ADP + FAD + 7 H+ + Phosphate + SufBCD with two bound [2Fe-2S] clusters + 2 SufSE sulfur acceptor complex  (cytosol)
   Genes: (SEED_fig_6666666_289152_peg_1113 and SEED_fig_6666666_289152_peg_1116 and SEED_fig_6666666_289152_peg_1117) or (SEED_fig_6666666_289152_peg_1113 and SEED_fig_6666666_289152_peg_1114 and SEED_fig_6666666_289152_peg_1116 and SEED_fig_6666666_289152_peg_1117) or (SEED_fig_6666666_289152_peg_1113 and SEED_fig_6666666_289152_peg_1116 and SEED_fig_6666666_289152_peg_1117 and SEED_fig_6666666_289152_peg_1118) or (SEED_fig_6666666_289152_peg_1113 and SEED_fig_6666666_289152_peg_1114 and SEED_fig_6666666_289152_peg_1116 and SEED_fig_6666666_289152_peg_1117 and SEED_fig_6666666_289152_peg_1118)

54. SUF [4Fe-4S] Reduction (S4FE4SR)
   FADH2 + 2 H+ + SufBCD with two bound [2Fe-2S] clusters → FAD + SufBCD with bound [4Fe-4S] cluster  (cytosol)
   Genes: (SEED_fig_6666666_289152_peg_1116 and SEED_fig_6666666_289152_peg_1117) or (SEED_fig_6666666_289152_peg_1116 and SEED_fig_6666666_289152_peg_1117 and SEED_fig_6666666_289152_peg_1118)

55. SUF [4Fe-4S] Transfer (S4FE4ST)
   4 H+ + SufBCD with bound [4Fe-4S] cluster → [4Fe-4S] iron-sulfur cluster + SufBCD scaffold complex  (cytosol)
   Genes: SEED_fig_6666666_289152_peg_1116 and SEED_fig_6666666_289152_peg_1117 and SEED_fig_6666666_289152_peg_1118

56. SUF Cysteine desulfuration (SCYSDS)
   L-Cysteine + SufSE sulfur acceptor complex → L-Alanine + SufSE with bound sulfur  (cytosol)
   Genes: SEED_fig_6666666_289152_peg_1113 or (SEED_fig_6666666_289152_peg_1113 and SEED_fig_6666666_289152_peg_1114)

57. SUF [2Fe-2S] Transfer (S2FE2ST)
   4 H+ + SufBCD with bound [2Fe-2S] cluster → [2Fe-2S] iron-sulfur cluster + SufBCD scaffold complex  (cytosol)
   Genes: SEED_fig_6666666_289152_peg_1116 and SEED_fig_6666666_289152_peg_1117 and SEED_fig_6666666_289152_peg_1118

58. Biotin synthase (BTS3r), EC 2.8.1.6
   Dethiobiotin + 2 Sulfur ⇌ Biotin + Hydrogen sulfide  (cytosol)

59. 5'-deoxyadenosine nuclosidase (5DOAN)
   5'-Deoxyadenosine + H2O → 5'-deoxyribose + Adenine  (cytosol)

60. Ferrochelatase (FCLT), EC 4.99.1.1
   Fe2+ + Protoporphyrin → 2 H+ + Protoheme  (cytosol)
   Genes: SEED_fig_6666666_289152_peg_1088

61. Sirohydrochlorin ferrochelatase (SHCHF), EC 4.99.1.4
   Fe2+ + Sirohydrochlorin → 3 H+ + Siroheme  (cytosol)
   Genes: SEED_fig_6666666_289152_peg_1298 or SEED_fig_6666666_289152_peg_1303 or SEED_fig_6666666_289152_peg_3700

62. ISC [2Fe-2S] Transfer (I2FE2ST)
   4 H+ + IscU with bound [2Fe-2S] cluster → [2Fe-2S] iron-sulfur cluster + IscU scaffold protein  (cytosol)
   Genes: SEED_fig_6666666_289152_peg_1896

63. MoaD sulfuration (nadh, assumed) (MOADSUx)
   IscS with bound sulfur + MoaD Protein with bound AMP + NADH → AMP + IscS sulfur acceptor protein + MoaD Protein with thiocarboxylate + NAD+  (cytosol)
   Genes: SEED_fig_6666666_289152_peg_1896

64. Molybdopterin synthase (MPTS)
   Cyclic pyranopterin monophosphate + Cu2+ + 2 MoaD Protein with thiocarboxylate → 5 H+ + 2 MoaD Protein with carboxylate + Molybdopterin  (cytosol)
   Genes: SEED_fig_6666666_289152_peg_3552

65. Molybdopterin synthase sulfurylase (MPTSS)
   ATP + H+ + MoaD Protein with carboxylate → MoaD Protein with bound AMP + Diphosphate  (cytosol)

66. Molybdopterin adenylyltransferase (MPTAT), EC 2.7.7.75
   ATP + H+ + Molybdopterin → Adenylated molybdopterin + Diphosphate  (cytosol)

67. Bis-molybdenum cofactor synthase (BMOCOS)
   Molybdenum cofactor + Adenylated molybdopterin → AMP + Bis-molybdenum cofactor + Cu2+  (cytosol)
   Genes: SEED_fig_6666666_289152_peg_3355 or SEED_fig_6666666_289152_peg_3550

68. Bis-molybdopterin guanine dinucleotide synthase (single GDP) (BMOGDS1)
   Bis-molybdenum cofactor + GTP + H+ → Bis-molybdopterin mono-guanine dinucleotide + Diphosphate  (cytosol)

69. Bis-molybdopterin guanine dinucleotide synthase (BMOGDS2)
   Bis-molybdopterin mono-guanine dinucleotide + GTP + H+ → Bis-molybdopterin guanine dinucleotide + Diphosphate  (cytosol)

70. Molybdenum cofactor synthase (MOCOS)
   2 H+ + Molybdate + Adenylated molybdopterin → AMP + Cu2+ + H2O + Molybdenum cofactor  (cytosol)
   Genes: SEED_fig_6666666_289152_peg_3355 or SEED_fig_6666666_289152_peg_3550

71. Glutamyl-tRNA synthetase (GLUTRS), EC 6.1.1.24
   ATP + L-Glutamate + TRNA (Glu) → AMP + L-Glutamyl-tRNA(Glu) + Diphosphate  (cytosol)
   Genes: SEED_fig_6666666_289152_peg_1239

72. Glutamyl-tRNA reductase (GLUTRR), EC 1.2.1.70
   L-Glutamyl-tRNA(Glu) + H+ + NADPH → L-Glutamate 1-semialdehyde + NADP+ + TRNA (Glu)  (cytosol)
   Genes: SEED_fig_6666666_289152_peg_1094

73. Glutamate-1-semialdehyde aminotransferase (G1SAT), EC 5.4.3.8
   L-Glutamate 1-semialdehyde ⇌ 5-Amino-4-oxopentanoate  (cytosol)
   Genes: SEED_fig_6666666_289152_peg_772

74. Porphobilinogen synthase (PPBNGS), EC 4.2.1.24
   2 5-Amino-4-oxopentanoate → H+ + 2 H2O + Porphobilinogen  (cytosol)
   Genes: SEED_fig_6666666_289152_peg_1102

75. Hydroxymethylbilane synthase (HMBS), EC 4.3.1.8
   H2O + 4 Porphobilinogen → Hydroxymethylbilane + 4 Ammonium  (cytosol)
   Genes: SEED_fig_6666666_289152_peg_1095

76. Uroporphyrinogen-III synthase (UPP3S), EC 4.2.1.75
   Hydroxymethylbilane → H2O + Uroporphyrinogen III  (cytosol)
   Genes: SEED_fig_6666666_289152_peg_1303 or SEED_fig_6666666_289152_peg_3700

77. Uroporphyrinogen methyltransferase (UPP3MT), EC 2.1.1.107
   2 S-Adenosyl-L-methionine + Uroporphyrinogen III → 2 S-Adenosyl-L-homocysteine + Dihydrosirohydrochlorin + H+  (cytosol)
   Genes: SEED_fig_6666666_289152_peg_1298 or SEED_fig_6666666_289152_peg_1303 or SEED_fig_6666666_289152_peg_3700

78. Sirohydrochlorin dehydrogenase (NAD) (SHCHD2), EC 1.3.1.76
   Dihydrosirohydrochlorin + NAD+ → H+ + NADH + Sirohydrochlorin  (cytosol)
   Genes: SEED_fig_6666666_289152_peg_1298 or SEED_fig_6666666_289152_peg_1303 or SEED_fig_6666666_289152_peg_3700

79. Uroporphyrinogen decarboxylase (uroporphyrinogen III) (UPPDC1), EC 4.1.1.37
   4 H+ + Uroporphyrinogen III → 4 CO2 + Coproporphyrinogen III  (cytosol)
   Genes: SEED_fig_6666666_289152_peg_1096

80. Coproporphyrinogen oxidase (O2 required) (CPPPGO), EC 1.3.3.3
   Coproporphyrinogen III + 2 H+ + O2 → 2 CO2 + 2 H2O + Protoporphyrinogen IX  (cytosol)
   Genes: SEED_fig_6666666_289152_peg_1098 or SEED_fig_6666666_289152_peg_438 or SEED_fig_6666666_289152_peg_477

81. Protoporphyrinogen oxidase (aerobic) (PPPGO), EC 1.3.3.4
   1.5 O2 + Protoporphyrinogen IX → 3 H2O + Protoporphyrin  (cytosol)
   Genes: SEED_fig_6666666_289152_peg_1082 or SEED_fig_6666666_289152_peg_1709 or SEED_fig_6666666_289152_peg_2166

82. Oxygen Independent coproporphyrinogen-III oxidase (CPPPGO2), EC 1.3.99.22
   2 S-Adenosyl-L-methionine + Coproporphyrinogen III → 2 CO2 + 2 5'-Deoxyadenosine + 2 L-Methionine + Protoporphyrinogen IX  (cytosol)
   Genes: SEED_fig_6666666_289152_peg_477

83. O-Phospho-4-hydroxy-L-threonine:2-oxoglutarate aminotransferase (OHPBAT), EC 2.6.1.52
   L-Glutamate + 2-Oxo-3-hydroxy-4-phosphobutanoate ⇌ 2-Oxoglutarate + O-Phospho-4-hydroxy-L-threonine  (cytosol)

84. 4-Hydroxy-L-threonine synthase (4HTHRS), EC 4.2.3.1
   H2O + O-Phospho-4-hydroxy-L-threonine → 4-Hydroxy-L-threonine + Phosphate  (cytosol)
   Genes: SEED_fig_6666666_289152_peg_2984

85. 4-Hydroxy-L-threonine kinase (4HTHRK), EC 2.7.1
   4-Hydroxy-L-threonine + ATP → ADP + H+ + O-Phospho-4-hydroxy-L-threonine  (cytosol)
   Genes: SEED_fig_6666666_289152_peg_2985

86. 4-amino-2-methyl-5-phosphomethylpyrimidine synthetase (AMPMS)
   5-amino-1-(5-phospho-D-ribosyl)imidazole + H2O → 4-Amino-2-methyl-5-phosphomethylpyrimidine + 2 Formate + 4 H+  (cytosol)
   Genes: SEED_fig_6666666_289152_peg_3303

87. Phosphomethylpyrimidine kinase (PMPK), EC 2.7.4.7
   4-Amino-2-methyl-5-phosphomethylpyrimidine + ATP → 2-Methyl-4-amino-5-hydroxymethylpyrimidine diphosphate + ADP  (cytosol)
   Genes: SEED_fig_6666666_289152_peg_3295

88. 4-amino-2-methyl-5-phosphomethylpyrimidine synthetase (AMPMS2)
   5-amino-1-(5-phospho-D-ribosyl)imidazole + H2O + NAD+ → 4-Amino-2-methyl-5-phosphomethylpyrimidine + 2 Formate + 3 H+ + NADH  (cytosol)
   Genes: SEED_fig_6666666_289152_peg_3303

89. Aspartate 1-decarboxylase (ASP1DC), EC 4.1.1.15
   L-Aspartate + H+ → Beta-Alanine + CO2  (cytosol)
   Genes: SEED_fig_6666666_289152_peg_1509 or SEED_fig_6666666_289152_peg_2568

90. Pantothenate synthase (PANTS), EC 6.3.2.1
   Beta-Alanine + ATP + (R)-Pantoate → AMP + H+ + (R)-Pantothenate + Diphosphate  (cytosol)
   Genes: SEED_fig_6666666_289152_peg_1510

91. Pantothenate kinase (PNTK), EC 2.7.1.33
   ATP + (R)-Pantothenate → D-4'-Phosphopantothenate + ADP + H+  (cytosol)
   Genes: SEED_fig_6666666_289152_peg_1719 or SEED_fig_6666666_289152_peg_3362

92. Phosphopantothenate-cysteine ligase (PPNCL2), EC 6.3.2.5
   D-4'-Phosphopantothenate + CTP + L-Cysteine → N-((R)-4-Phosphopantothenoyl)-L-cysteine + CMP + H+ + Diphosphate  (cytosol)
   Genes: SEED_fig_6666666_289152_peg_2177

93. Phosphopantothenoylcysteine decarboxylase (PPCDC), EC 4.1.1.36
   N-((R)-4-Phosphopantothenoyl)-L-cysteine + H+ → CO2 + Pantetheine 4'-phosphate  (cytosol)
   Genes: SEED_fig_6666666_289152_peg_2177

94. Pantetheine-phosphate adenylyltransferase (PTPATi), EC 2.7.7.3
   ATP + H+ + Pantetheine 4'-phosphate → Dephospho-CoA + Diphosphate  (cytosol)
   Genes: SEED_fig_6666666_289152_peg_904

95. Dephospho-CoA kinase (DPCOAK), EC 2.7.1.24
   ATP + Dephospho-CoA → ADP + CoA + H+  (cytosol)
   Genes: SEED_fig_6666666_289152_peg_2184

96. Biotin synthase (ala-L producing) (BTS2)
   L-Cysteine + Dethiobiotin → L-Alanine + Biotin + 2 H+  (cytosol)
   Genes: SEED_fig_6666666_289152_peg_1532

97. Biotin synthase (BTS4), EC 2.8.1.6
   S-Adenosyl-L-methionine + Dethiobiotin + Sulfur → Biotin + 5'-Deoxyadenosine + H+ + L-Methionine  (cytosol)
   Genes: SEED_fig_6666666_289152_peg_1532

98. Cyclic pyranopterin monophosphate synthase (CPMPS), EC 4.1.99.18
   GTP + H2O → Cyclic pyranopterin monophosphate + Diphosphate  (cytosol)
   Genes: SEED_fig_6666666_289152_peg_3328 or SEED_fig_6666666_289152_peg_3553

99. 3,4-Dihydroxy-2-butanone-4-phosphate synthase (DB4PS), EC 4.1.99.12
   D-Ribulose 5-phosphate → 3,4-dihydroxy-2-butanone 4-phosphate + Formate + H+  (cytosol)
   Genes: SEED_fig_6666666_289152_peg_2321

100. Riboflavin synthase (RBFSa), EC 2.5.1.78
   4-(1-D-Ribitylamino)-5-aminouracil + 3,4-dihydroxy-2-butanone 4-phosphate → 6,7-Dimethyl-8-(1-D-ribityl)lumazine + 2 H2O + Phosphate  (cytosol)
   Genes: SEED_fig_6666666_289152_peg_1330 or SEED_fig_6666666_289152_peg_3339 or (SEED_fig_6666666_289152_peg_1330 and SEED_fig_6666666_289152_peg_3339)

101. Riboflavin synthase (RBFSb), EC 2.5.1.9
   2 6,7-Dimethyl-8-(1-D-ribityl)lumazine → 4-(1-D-Ribitylamino)-5-aminouracil + Riboflavin  (cytosol)
   Genes: SEED_fig_6666666_289152_peg_1330 or (SEED_fig_6666666_289152_peg_1330 and SEED_fig_6666666_289152_peg_3339)

102. Flavin reductase (FLVR), EC 1.5.1.41
   H+ + NADPH + Riboflavin → NADP+ + Reduced riboflavin  (cytosol)
   Genes: SEED_fig_6666666_289152_peg_2318

103. Flavin reductase (NAD) (FLVRx), EC 1.5.1.41
   H+ + NADH + Riboflavin → NAD+ + Reduced riboflavin  (cytosol)
   Genes: SEED_fig_6666666_289152_peg_2318

104. Riboflavin kinase (RBFK), EC 2.7.1.26
   ATP + Riboflavin → ADP + FMN + H+  (cytosol)
   Genes: SEED_fig_6666666_289152_peg_1602

105. FMN adenylyltransferase (FMNAT), EC 2.7.7.2
   ATP + FMN + H+ → FAD + Diphosphate  (cytosol)
   Genes: SEED_fig_6666666_289152_peg_1602

106. FMN reductase (FMNRx), EC 1.5.1.42
   FMN + H+ + NADH → Reduced FMN + NAD+  (cytosol)
   Genes: SEED_fig_6666666_289152_peg_2674

107. 2,3-dihydroxybenzoylserine hydrolase (DHBSH)
   2,3-dihydroxybenzoylserine + H2O → 2,3-Dihydroxybenzoate + L-Serine  (cytosol)

108. 2,3-dihydroxybenzoate adenylate synthase (DHBSr), EC 2.7.7.58
   2,3-Dihydroxybenzoate + ATP → (2,3-Dihydroxybenzoyl)adenylate + Diphosphate  (cytosol)

109. Enterochelin synthase (ENTCS)
   3 (2,3-Dihydroxybenzoyl)adenylate + 3 L-seryl-AMP → 6 AMP + Enterochelin + 9 H+  (cytosol)

110. (L-seryl)adenylate synthase (SERASr)
   ATP + H+ + L-Serine ⇌ Diphosphate + L-seryl-AMP  (cytosol)
   Genes: SEED_fig_6666666_289152_peg_3439

111. Erythrose 4-phosphate dehydrogenase (E4PD), EC 1.2.1.72
   D-Erythrose 4-phosphate + H2O + NAD+ ⇌ 4-Phospho-D-erythronate + 2 H+ + NADH  (cytosol)
   Genes: SEED_fig_6666666_289152_peg_3388 or SEED_fig_6666666_289152_peg_873

112. Erythronate 4-phosphate (4per) dehydrogenase (PERD), EC 1.1.1.290
   4-Phospho-D-erythronate + NAD+ ⇌ H+ + NADH + 2-Oxo-3-hydroxy-4-phosphobutanoate  (cytosol)
   Genes: SEED_fig_6666666_289152_peg_1591

113. GDP diphosphokinase (GDPDPK), EC 2.7.6.5
   ATP + GDP → AMP + H+ + Guanosine 3',5'-bis(diphosphate)  (cytosol)
   Genes: SEED_fig_6666666_289152_peg_3323

114. Guanosine-3',5'-bis(diphosphate) 3'-diphosphatase (PPGPPDP), EC 3.1.7.2
   H2O + Guanosine 3',5'-bis(diphosphate) → GDP + Diphosphate  (cytosol)
   Genes: SEED_fig_6666666_289152_peg_4031

115. Glutathione oxidoreductase (GTHOr), EC 1.8.1.7
   Oxidized glutathione + H+ + NADPH ⇌ 2 Reduced glutathione + NADP+  (cytosol)
   Genes: SEED_fig_6666666_289152_peg_1574

116. Formaldehyde glutathione ligase (spontaneous) (FALGTHLs), EC 4.4.1.22
   Formaldehyde + Reduced glutathione ⇌ Hydroxymethylglutathione  (cytosol)
   Genes: none (spontaneous)

117. Formaldehyde dehydrogenase (FALDH2), EC 1.1.1, 1.1.1.284
   Hydroxymethylglutathione + NAD+ ⇌ S-Formylglutathione + H+ + NADH  (cytosol)
   Genes: SEED_fig_6666666_289152_peg_2265

118. S-Formylglutathione hydralase (SFGTHi), EC 3.1.2.12
   S-Formylglutathione + H2O → Formate + Reduced glutathione + H+  (cytosol)
   Genes: SEED_fig_6666666_289152_peg_2266

119. Glutathione hydralase (periplasmic) (GTHRDHpp), EC 3.4.19, 3.4.19.13
   Reduced glutathione + H2O → Cys-Gly + L-Glutamate  (periplasm)
   Genes: SEED_fig_6666666_289152_peg_2744

120. GTP cyclohydrolase I (GTPCI), EC 3.5.4.16
   GTP + H2O → 2-Amino-4-hydroxy-6-(erythro-1,2,3-trihydroxypropyl)dihydropteridine triphosphate + Formate + H+  (cytosol)
   Genes: SEED_fig_6666666_289152_peg_2760 or SEED_fig_6666666_289152_peg_2818

121. Dihydroneopterin triphosphate pyrophosphatase (DNTPPA), EC 3.6.1.67
   2-Amino-4-hydroxy-6-(erythro-1,2,3-trihydroxypropyl)dihydropteridine triphosphate + H2O → Dihydroneopterin monophosphate + H+ + Diphosphate  (cytosol)
   Genes: SEED_fig_6666666_289152_peg_2940 or SEED_fig_6666666_289152_peg_452 or SEED_fig_6666666_289152_peg_900

122. Dihydroneopterin monophosphate dephosphorylase (DNMPPA), EC 3.6.1.-
   Dihydroneopterin monophosphate + H2O → Dihydroneopterin + Phosphate  (cytosol)
   Genes: SEED_fig_6666666_289152_peg_2940 or SEED_fig_6666666_289152_peg_452

123. Dihydroneopterin aldolase reversible (DHNPA2r), EC 4.1.2.25
   Dihydroneopterin ⇌ 6-hydroxymethyl dihydropterin + Glycolaldehyde  (cytosol)
   Genes: SEED_fig_6666666_289152_peg_1249 or SEED_fig_6666666_289152_peg_2213

124. 6-hydroxymethyl-dihydropterin pyrophosphokinase (HPPK2), EC 2.7.6.3
   6-hydroxymethyl dihydropterin + ATP → 6-hydroxymethyl-dihydropterin pyrophosphate + AMP + H+  (cytosol)

125. GTP cyclohydrolase II (25drapp) (GTPCII2), EC 3.5.4.25
   GTP + 3 H2O → 2,5-Diamino-6-(ribosylamino)-4-(3H)-pyrimidinone 5'-phosphate + Formate + 2 H+ + Diphosphate  (cytosol)
   Genes: SEED_fig_6666666_289152_peg_2321

126. Diaminohydroxyphosphoribosylaminopryrimidine deaminase (25drapp) (DHPPDA2), EC 3.5.4.26
   2,5-Diamino-6-(ribosylamino)-4-(3H)-pyrimidinone 5'-phosphate + H+ + H2O → 5-Amino-6-(5'-phosphoribosylamino)uracil + Ammonium  (cytosol)
   Genes: SEED_fig_6666666_289152_peg_2164

127. 5-amino-6-(5-phosphoribosylamino)uracil reductase (APRAUR), EC 1.1.1.193
   5-Amino-6-(5'-phosphoribosylamino)uracil + H+ + NADPH → 5-Amino-6-(5'-phosphoribitylamino)uracil + NADP+  (cytosol)
   Genes: SEED_fig_6666666_289152_peg_2164

128. Pyrimidine phosphatase (PMDPHT), EC 3.1.3.-
   5-Amino-6-(5'-phosphoribitylamino)uracil + H2O → 4-(1-D-Ribitylamino)-5-aminouracil + Phosphate  (cytosol)

129. GTP diphosphokinase (GTPDPK), EC 2.7.6.5
   ATP + GTP → AMP + Guanosine 3'-diphosphate 5'-triphosphate + H+  (cytosol)
   Genes: SEED_fig_6666666_289152_peg_3323

130. Guanosine 3'-diphosphate 5'-triphosphate 3'-diphosphatase (GDPTPDP), EC 3.1.7.2
   Guanosine 3'-diphosphate 5'-triphosphate + H2O → GTP + Diphosphate  (cytosol)
   Genes: SEED_fig_6666666_289152_peg_4031

131. Hydroxymethylpyrimidine kinase (ATP) (HMPK1), EC 2.7.1.49
   4-Amino-5-hydroxymethyl-2-methylpyrimidine + ATP → 4-Amino-2-methyl-5-phosphomethylpyrimidine + ADP + H+  (cytosol)
   Genes: SEED_fig_6666666_289152_peg_3295

132. Isochorismate synthase (ICHORS), EC 5.4.4.2
   Chorismate ⇌ Isochorismate  (cytosol)
   Genes: SEED_fig_6666666_289152_peg_2892

133. Lipoyl(octanoyl) transferase (LIPOCT)
   H+ + Octanoyl-ACP (n-C8:0ACP) → Acyl carrier protein + Octanoate (protein bound)  (cytosol)
   Genes: SEED_fig_6666666_289152_peg_760

134. 3-methyl-2-oxobutanoate hydroxymethyltransferase (MOHMT), EC 2.1.2.11
   3-Methyl-2-oxobutanoate + H2O + 5,10-Methylenetetrahydrofolate → 2-Dehydropantoate + 5,6,7,8-Tetrahydrofolate  (cytosol)
   Genes: SEED_fig_6666666_289152_peg_2228

135. 2-dehydropantoate 2-reductase (DPR), EC 1.1.1.169
   2-Dehydropantoate + H+ + NADPH → NADP+ + (R)-Pantoate  (cytosol)
   Genes: SEED_fig_6666666_289152_peg_2351

136. NAD diphosphatase (NADDP), EC 3.6.1.9
   H2O + NAD+ → AMP + 2 H+ + NMN  (cytosol)
   Genes: SEED_fig_6666666_289152_peg_2167

137. Nicotinamide-nucleotide adenylyltransferase (NMNAT), EC 2.7.7.18
   ATP + H+ + NMN → NAD+ + Diphosphate  (cytosol)
   Genes: SEED_fig_6666666_289152_peg_1036 or SEED_fig_6666666_289152_peg_620

138. NAD kinase (NADK), EC 2.7.1.23
   ATP + NAD+ → ADP + H+ + NADP+  (cytosol)
   Genes: SEED_fig_6666666_289152_peg_298

139. NAD synthase (nh3) (NADS1), EC 6.3.1.5
   ATP + Deamino-NAD+ + Ammonium → AMP + H+ + NAD+ + Diphosphate  (cytosol)
   Genes: SEED_fig_6666666_289152_peg_3670

140. Nmn hydrolysis (NMNR), EC 3.1.3.5
   H2O + NMN → Phosphate + N Ribosylnicotinamide C11H15N2O5  (extracellular space)
   Genes: SEED_fig_6666666_289152_peg_4064

141. Ribosylnicotinamide kinase (RNMK), EC 2.7.1.22
   ATP + N Ribosylnicotinamide C11H15N2O5 → ADP + H+ + NMN  (cytosol)
   Genes: SEED_fig_6666666_289152_peg_501

142. Tyrosine lyase (TYRL), EC 4.1.99.19
   S-Adenosyl-L-methionine + NADPH + L-Tyrosine → P-Cresol + 5'-Deoxyadenosine + Dehydroglycine + H+ + L-Methionine + NADP+  (cytosol)
   Genes: SEED_fig_6666666_289152_peg_3306